Glycolysis / Gluconeogenesis in Coxiella burnetii Dugway 5J108-111
Subsystem of KBase model GCF_000017105.1, a genome-scale metabolic model of Coxiella burnetii Dugway 5J108-111. It holds 15 reactions and 13 genes.
The model file names no subsystems; reactions are grouped by the subsystem or pathway that their identifiers have in BiGG, VMH, KEGG or MetaCyc, so a group may be only a fragment of its pathway.

reaction | equation | compartment | EC | gene rule | PMID
ATP:oxaloacetate carboxy-lyase (transphosphorylating;phosphoenolpyruvate-forming) | ATP + Oxaloacetate ⇌ ADP + CO2 + Phosphoenolpyruvate | cytosol | 4.1.1.49 | CBUD_RS10905 | -
ATP:pyruvate 2-O-phosphotransferase | ATP + Pyruvate ⇌ ADP + Phosphoenolpyruvate + H+ | cytosol | 2.7.1.40 | CBUD_RS01140 | -
2-phospho-D-glycerate hydro-lyase (phosphoenolpyruvate-forming) | 2-Phospho-D-glycerate ⇌ H2O + Phosphoenolpyruvate | cytosol | 4.2.1.11 | CBUD_RS01655 | -
D-Glyceraldehyde-3-phosphate:NAD+ oxidoreductase(phosphorylating) | NAD + Phosphate + Glyceraldehyde3-phosphate ⇌ NADH + H+ + 1,3-Bisphospho-D-glycerate | cytosol | 1.2.1.12, 1.2.1.59 | CBUD_RS01130 | -
ATP:3-phospho-D-glycerate 1-phosphotransferase | ATP + 3-Phosphoglycerate ⇌ ADP + 1,3-Bisphospho-D-glycerate | cytosol | 2.7.2.3 | CBUD_RS01135 | -
3-Phospho-D-glyceroyl phosphate phosphohydrolase | H2O + 1,3-Bisphospho-D-glycerate → Phosphate + H+ + 3-Phosphoglycerate | cytosol | 3.6.1.7 | CBUD_RS10425 | -
2-Phospho-D-glycerate 2,3-phosphomutase | 2-Phospho-D-glycerate ⇌ 3-Phosphoglycerate | cytosol | 5.4.2.1, 5.4.2.11, 5.4.2.12 | CBUD_RS02290 | -
D-glyceraldehyde-3-phosphate aldose-ketose-isomerase | Glyceraldehyde3-phosphate ⇌ Glycerone-phosphate | cytosol | 5.3.1.1 | CBUD_RS02735 | -
Acetate:CoA ligase (AMP-forming) | ATP + CoA + Acetate ⇌ PPi + AMP + Acetyl-CoA + H+ | cytosol | 6.2.1.1 | CBUD_RS07030 | -
acetyl-CoA:enzyme N6-(dihydrolipoyl)lysine S-acetyltransferase | Acetyl-CoA + Dihydrolipoamide ⇌ CoA + S-Acetyldihydrolipoamide | cytosol | 2.3.1.12 | CBUD_RS08085 | -
2-(alpha-Hydroxyethyl)thiamine diphosphate:lipoamide | Lipoamide + 2-Hydroxyethyl-ThPP ⇌ TPP + S-Acetyldihydrolipoamide | cytosol | 1.2.4.1 | CBUD_RS08090 | -
pyruvate:thiamin diphosphate acetaldehydetransferase (decarboxylating) | Pyruvate + TPP + H+ → CO2 + 2-Hydroxyethyl-ThPP | cytosol | 1.2.4.1, 2.2.1.6, 4.1.1.1 | CBUD_RS08090 | -
alpha-D-Glucose 1-phosphate 1,6-phosphomutase | Glucose-1-phosphate ⇌ D-glucose-6-phosphate | cytosol | 5.4.2.2, 5.4.2.5 | CBUD_RS08935 | -
alpha-D-Glucose 6-phosphate ketol-isomerase | D-glucose-6-phosphate ⇌ beta-D-Glucose 6-phosphate | cytosol | 5.1.3.15, 5.3.1.9 | CBUD_RS04565 | -
beta-D-Glucose 6-phosphate ketol-isomerase | beta-D-Glucose 6-phosphate ⇌ D-fructose-6-phosphate | cytosol | 5.3.1.9 | CBUD_RS04565 | -

Genes: CBUD_RS10905, CBUD_RS08090, CBUD_RS01140, CBUD_RS01130, CBUD_RS04565, CBUD_RS02735, CBUD_RS08085, CBUD_RS01135, CBUD_RS02290, CBUD_RS10425, CBUD_RS01655, CBUD_RS07030, CBUD_RS08935